Pathway: Metabolic pathways - Acholeplasma brassicae (part 1 of 3)
KEGG pathway abra01100
Organism: Acholeplasma brassicae (Prokaryotes > Bacteria > Mycoplasmatota > Acholeplasma)
Projected from a reference pathway through KEGG orthologs, so not all of it need apply to this organism.
Class: Pathway map

[Fatty acid biosynthesis, elongation (module M00083, complete in this genome)]
Step 1: Acetyl-[acyl-carrier protein] + Malonyl-[acyl-carrier protein] <=> Acetoacetyl-[acp]. Acetyl-[acyl-carrier protein] + Malonyl-[acyl-carrier protein] <=> Acetoacetyl-[acp] + CO2 + Acyl-carrier protein (R04355, EC 2.3.1.179). Catalysed by 3-oxoacyl-[acyl-carrier-protein] synthase II: fabB (BN85303670).
Step 2: Acetoacetyl-[acp] <=> (3R)-3-Hydroxybutanoyl-[acyl-carrier protein]. (3R)-3-Hydroxybutanoyl-[acyl-carrier protein] + NADP+ <=> Acetoacetyl-[acp] + NADPH + H+ (R04533, EC 1.1.1.100). Catalysed by 3-oxoacyl-[acyl-carrier protein] reductase: fabG (BN85303660), fabG (BN85309330).
Step 3: (3R)-3-Hydroxybutanoyl-[acyl-carrier protein] <=> But-2-enoyl-[acyl-carrier protein]. (3R)-3-Hydroxybutanoyl-[acyl-carrier protein] <=> But-2-enoyl-[acyl-carrier protein] + H2O (R04428, EC 4.2.1.59). Catalysed by 3-hydroxyacyl-[acyl-carrier-protein] dehydratase: fabZ (BN85303680).
Step 4: But-2-enoyl-[acyl-carrier protein] <=> Butyryl-[acp]. Butyryl-[acp] + NAD+ <=> But-2-enoyl-[acyl-carrier protein] + NADH + H+ (R04429, EC 1.3.1.9). Catalysed by enoyl-[acyl-carrier protein] reductase II: fabI (BN85303640).
Step 5: Butyryl-[acp] + Malonyl-[acyl-carrier protein] <=> 3-Oxohexanoyl-[acp]. Butyryl-[acp] + Malonyl-[acyl-carrier protein] <=> 3-Oxohexanoyl-[acp] + CO2 + Acyl-carrier protein (R04952, EC 2.3.1.179). Catalysed by 3-oxoacyl-[acyl-carrier-protein] synthase II: fabB.
Step 6: 3-Oxohexanoyl-[acp] <=> (3R)-3-Hydroxyhexanoyl-[acyl-carrier protein]. (3R)-3-Hydroxyhexanoyl-[acyl-carrier protein] + NADP+ <=> 3-Oxohexanoyl-[acp] + NADPH + H+ (R04953, EC 1.1.1.100). Catalysed by 3-oxoacyl-[acyl-carrier protein] reductase: fabG.
Step 7: (3R)-3-Hydroxyhexanoyl-[acyl-carrier protein] <=> trans-Hex-2-enoyl-[acp]. (3R)-3-Hydroxyhexanoyl-[acyl-carrier protein] <=> trans-Hex-2-enoyl-[acp] + H2O (R04954, EC 4.2.1.59). Catalysed by 3-hydroxyacyl-[acyl-carrier-protein] dehydratase: fabZ.
Step 8: trans-Hex-2-enoyl-[acp] <=> Hexanoyl-[acp]. Hexanoyl-[acp] + NAD+ <=> trans-Hex-2-enoyl-[acp] + NADH + H+ (R04955, EC 1.3.1.9). Catalysed by enoyl-[acyl-carrier protein] reductase II: fabI.
Step 9: Hexanoyl-[acp] + Malonyl-[acyl-carrier protein] <=> 3-Oxooctanoyl-[acp]. Hexanoyl-[acp] + Malonyl-[acyl-carrier protein] <=> 3-Oxooctanoyl-[acp] + CO2 + Acyl-carrier protein (R04957, EC 2.3.1.179). Catalysed by 3-oxoacyl-[acyl-carrier-protein] synthase II: fabB.
Step 10: 3-Oxooctanoyl-[acp] <=> (3R)-3-Hydroxyoctanoyl-[acyl-carrier protein]. (3R)-3-Hydroxyoctanoyl-[acyl-carrier protein] + NADP+ <=> 3-Oxooctanoyl-[acp] + NADPH + H+ (R04536, EC 1.1.1.100). Catalysed by 3-oxoacyl-[acyl-carrier protein] reductase: fabG.
Step 11: (3R)-3-Hydroxyoctanoyl-[acyl-carrier protein] <=> trans-Oct-2-enoyl-[acp]. (3R)-3-Hydroxyoctanoyl-[acyl-carrier protein] <=> trans-Oct-2-enoyl-[acp] + H2O (R04537, EC 4.2.1.59). Catalysed by 3-hydroxyacyl-[acyl-carrier-protein] dehydratase: fabZ.
Step 12: trans-Oct-2-enoyl-[acp] <=> Octanoyl-[acp]. Octanoyl-[acp] + NAD+ <=> trans-Oct-2-enoyl-[acp] + NADH + H+ (R04958, EC 1.3.1.9). Catalysed by enoyl-[acyl-carrier protein] reductase II: fabI.
Step 13: Octanoyl-[acp] + Malonyl-[acyl-carrier protein] <=> 3-Oxodecanoyl-[acp]. Octanoyl-[acp] + Malonyl-[acyl-carrier protein] <=> 3-Oxodecanoyl-[acp] + CO2 + Acyl-carrier protein (R04960, EC 2.3.1.179). Catalysed by 3-oxoacyl-[acyl-carrier-protein] synthase II: fabB.
Step 14: 3-Oxodecanoyl-[acp] <=> (3R)-3-Hydroxydecanoyl-[acyl-carrier protein]. (3R)-3-Hydroxydecanoyl-[acyl-carrier protein] + NADP+ <=> 3-Oxodecanoyl-[acp] + NADPH (R04534, EC 1.1.1.100). Catalysed by 3-oxoacyl-[acyl-carrier protein] reductase: fabG.
Step 15: (3R)-3-Hydroxydecanoyl-[acyl-carrier protein] <=> trans-Dec-2-enoyl-[acp]. (3R)-3-Hydroxydecanoyl-[acyl-carrier protein] <=> trans-Dec-2-enoyl-[acp] + H2O (R04535, EC 4.2.1.59). Catalysed by 3-hydroxyacyl-[acyl-carrier-protein] dehydratase: fabZ.
Step 16: trans-Dec-2-enoyl-[acp] <=> Decanoyl-[acp]. Decanoyl-[acp] + NAD+ <=> trans-Dec-2-enoyl-[acp] + NADH + H+ (R04961, EC 1.3.1.9). Catalysed by enoyl-[acyl-carrier protein] reductase II: fabI.
Step 17: Decanoyl-[acp] + Malonyl-[acyl-carrier protein] <=> 3-Oxododecanoyl-[acp]. Decanoyl-[acp] + Malonyl-[acyl-carrier protein] <=> 3-Oxododecanoyl-[acp] + CO2 + Acyl-carrier protein (R04963, EC 2.3.1.179). Catalysed by 3-oxoacyl-[acyl-carrier-protein] synthase II: fabB.
Step 18: 3-Oxododecanoyl-[acp] <=> (3R)-3-Hydroxydodecanoyl-[acyl-carrier protein]. (3R)-3-Hydroxydodecanoyl-[acyl-carrier protein] + NADP+ <=> 3-Oxododecanoyl-[acp] + NADPH + H+ (R04964, EC 1.1.1.100). Catalysed by 3-oxoacyl-[acyl-carrier protein] reductase: fabG.
Step 19: (3R)-3-Hydroxydodecanoyl-[acyl-carrier protein] <=> trans-Dodec-2-enoyl-[acp]. (3R)-3-Hydroxydodecanoyl-[acyl-carrier protein] <=> trans-Dodec-2-enoyl-[acp] + H2O (R04965, EC 4.2.1.59). Catalysed by 3-hydroxyacyl-[acyl-carrier-protein] dehydratase: fabZ.
Step 20: trans-Dodec-2-enoyl-[acp] <=> Dodecanoyl-[acyl-carrier protein]. Dodecanoyl-[acyl-carrier protein] + NAD+ <=> trans-Dodec-2-enoyl-[acp] + NADH + H+ (R04724, EC 1.3.1.9). Catalysed by enoyl-[acyl-carrier protein] reductase II: fabI.
Step 21: Dodecanoyl-[acyl-carrier protein] + Malonyl-[acyl-carrier protein] <=> 3-Oxotetradecanoyl-[acp]. Dodecanoyl-[acyl-carrier protein] + Malonyl-[acyl-carrier protein] <=> 3-Oxotetradecanoyl-[acp] + CO2 + Acyl-carrier protein (R04726, EC 2.3.1.179). Catalysed by 3-oxoacyl-[acyl-carrier-protein] synthase II: fabB.
Step 22: 3-Oxotetradecanoyl-[acp] <=> (3R)-3-Hydroxytetradecanoyl-[acyl-carrier protein]. (3R)-3-Hydroxytetradecanoyl-[acyl-carrier protein] + NADP+ <=> 3-Oxotetradecanoyl-[acp] + NADPH + H+ (R04566, EC 1.1.1.100). Catalysed by 3-oxoacyl-[acyl-carrier protein] reductase: fabG.
Step 23: (3R)-3-Hydroxytetradecanoyl-[acyl-carrier protein] <=> trans-Tetradec-2-enoyl-[acp]. (3R)-3-Hydroxytetradecanoyl-[acyl-carrier protein] <=> trans-Tetradec-2-enoyl-[acp] + H2O (R04568, EC 4.2.1.59). Catalysed by 3-hydroxyacyl-[acyl-carrier-protein] dehydratase: fabZ.
Step 24: trans-Tetradec-2-enoyl-[acp] <=> Tetradecanoyl-[acp]. Tetradecanoyl-[acp] + NAD+ <=> trans-Tetradec-2-enoyl-[acp] + NADH + H+ (R04966, EC 1.3.1.9). Catalysed by enoyl-[acyl-carrier protein] reductase II: fabI.
Step 25: Tetradecanoyl-[acp] + Malonyl-[acyl-carrier protein] <=> 3-Oxohexadecanoyl-[acp]. Tetradecanoyl-[acp] + Malonyl-[acyl-carrier protein] <=> 3-Oxohexadecanoyl-[acp] + CO2 + Acyl-carrier protein (R04968, EC 2.3.1.179). Catalysed by 3-oxoacyl-[acyl-carrier-protein] synthase II: fabB.
Step 26: 3-Oxohexadecanoyl-[acp] <=> (3R)-3-Hydroxypalmitoyl-[acyl-carrier protein]. (3R)-3-Hydroxypalmitoyl-[acyl-carrier protein] + NADP+ <=> 3-Oxohexadecanoyl-[acp] + NADPH + H+ (R04543, EC 1.1.1.100). Catalysed by 3-oxoacyl-[acyl-carrier protein] reductase: fabG.
Step 27: (3R)-3-Hydroxypalmitoyl-[acyl-carrier protein] <=> trans-Hexadec-2-enoyl-[acp]. (3R)-3-Hydroxypalmitoyl-[acyl-carrier protein] <=> trans-Hexadec-2-enoyl-[acp] + H2O (R04544, EC 4.2.1.59). Catalysed by 3-hydroxyacyl-[acyl-carrier-protein] dehydratase: fabZ.
Step 28: trans-Hexadec-2-enoyl-[acp] <=> Hexadecanoyl-[acp]. Hexadecanoyl-[acp] + NAD+ <=> trans-Hexadec-2-enoyl-[acp] + NADH + H+ (R04969, EC 1.3.1.9). Catalysed by enoyl-[acyl-carrier protein] reductase II: fabI.

[Glycolysis (Embden-Meyerhof pathway), glucose => pyruvate (module M00001, complete in this genome)]
Step 1: alpha-D-Glucose <=> alpha-D-Glucose 6-phosphate. ATP + alpha-D-Glucose <=> ADP + alpha-D-Glucose 6-phosphate (R01786, EC 2.7.1.2). Catalysed by glucokinase: BN85302320.
Step 2: alpha-D-Glucose 6-phosphate <=> D-Fructose 6-phosphate (R13199, EC 5.3.1.9). Catalysed by glucose-6-phosphate isomerase: pgi (BN85316080).
Step 3: D-Fructose 6-phosphate <=> D-Fructose 1,6-bisphosphate. ATP + D-Fructose 6-phosphate <=> ADP + D-Fructose 1,6-bisphosphate (R00756, EC 2.7.1.11). Catalysed by 6-phosphofructokinase 1: pfkA (BN85312770); ATP-dependent phosphofructokinase / diphosphate-dependent phosphofructokinase: pfkA2 (BN85312780).
Step 4: D-Fructose 1,6-bisphosphate <=> Glycerone phosphate + D-Glyceraldehyde 3-phosphate (R01068, EC 4.1.2.13). Catalysed by fructose-bisphosphate aldolase, class II: fba (BN85316430).
Step 5: Glycerone phosphate <=> D-Glyceraldehyde 3-phosphate. D-Glyceraldehyde 3-phosphate <=> Glycerone phosphate (R01015, EC 5.3.1.1). Catalysed by triosephosphate isomerase (TIM): tpiA (BN85313780).
Step 6: D-Glyceraldehyde 3-phosphate <=> 3-Phospho-D-glyceroyl phosphate. D-Glyceraldehyde 3-phosphate + Orthophosphate + NAD+ <=> 3-Phospho-D-glyceroyl phosphate + NADH + H+ (R01061, EC 1.2.1.12). Catalysed by glyceraldehyde 3-phosphate dehydrogenase (phosphorylating): gapA (BN85313450).
Step 7: 3-Phospho-D-glyceroyl phosphate <=> 3-Phospho-D-glycerate. ATP + 3-Phospho-D-glycerate <=> ADP + 3-Phospho-D-glyceroyl phosphate (R01512, EC 2.7.2.3). Catalysed by phosphoglycerate kinase: pgk (BN85313810).
Step 8: 3-Phospho-D-glycerate <=> 2-Phospho-D-glycerate. 2-Phospho-D-glycerate <=> 3-Phospho-D-glycerate (R01518, EC 5.4.2.12). Catalysed by 2,3-bisphosphoglycerate-independent phosphoglycerate mutase: gpmI (BN85310440).
Step 9: 2-Phospho-D-glycerate <=> Phosphoenolpyruvate. 2-Phospho-D-glycerate <=> Phosphoenolpyruvate + H2O (R00658, EC 4.2.1.11). Catalysed by enolase 1/2/3: eno (BN85310390).
Step 10: Phosphoenolpyruvate <=> Pyruvate. ATP + Pyruvate <=> ADP + Phosphoenolpyruvate (R00200, EC 2.7.1.40). Catalysed by pyruvate kinase: pykF (BN85311780), pykF (BN85312760).

[Galacturonate degradation, bacteria, galacturonate => pyruvate + glyceraldehyde-3P (module M00631, complete in this genome)]
Step 1: D-Galacturonate <=> D-Tagaturonate (R01983, EC 5.3.1.12). Catalysed by glucuronate isomerase: uxaC (BN85308400).
Step 2: D-Tagaturonate <=> D-Altronate. D-Altronate + NAD+ <=> D-Tagaturonate + NADH + H+ (R02555, EC 1.1.1.58). Catalysed by tagaturonate reductase: uxaB (BN85308380).
Step 3: D-Altronate <=> 2-Dehydro-3-deoxy-D-gluconate. D-Altronate <=> 2-Dehydro-3-deoxy-D-gluconate + H2O (R01540, EC 4.2.1.7). Catalysed by altronate hydrolase: uxaA (BN85308390).
Step 4: 2-Dehydro-3-deoxy-D-gluconate <=> 2-Dehydro-3-deoxy-6-phospho-D-gluconate. ATP + 2-Dehydro-3-deoxy-D-gluconate <=> ADP + 2-Dehydro-3-deoxy-6-phospho-D-gluconate (R01541, EC 2.7.1.45). Catalysed by 2-dehydro-3-deoxygluconokinase: kdgK (BN85308530), BN85308550, BN85315590.
Step 5: 2-Dehydro-3-deoxy-6-phospho-D-gluconate <=> Pyruvate + D-Glyceraldehyde 3-phosphate. 2-Dehydro-3-deoxy-6-phospho-D-gluconate <=> D-Glyceraldehyde 3-phosphate + Pyruvate (R05605, EC 4.1.2.14). Catalysed by 2-dehydro-3-deoxyphosphogluconate aldolase / (4S)-4-hydroxy-2-oxoglutarate aldolase: eda (BN85308520).

[C1-unit interconversion, prokaryotes (module M00140, complete in this genome)]
Step 1: Tetrahydrofolate <=> 5,10-Methylenetetrahydrofolate. 5,10-Methylenetetrahydrofolate + Glycine + H2O <=> Tetrahydrofolate + L-Serine (R00945, EC 2.1.2.1). Catalysed by glycine hydroxymethyltransferase: glyA (BN85302040).
Step 2: 5,10-Methylenetetrahydrofolate <=> 5,10-Methenyltetrahydrofolate. 5,10-Methylenetetrahydrofolate + NADP+ <=> 5,10-Methenyltetrahydrofolate + NADPH (R01220, EC 1.5.1.5). Catalysed by methylenetetrahydrofolate dehydrogenase (NADP+) / methenyltetrahydrofolate cyclohydrolase: folD (BN85301970).
Step 3: 5,10-Methenyltetrahydrofolate <=> 10-Formyltetrahydrofolate. 5,10-Methenyltetrahydrofolate + H2O <=> 10-Formyltetrahydrofolate + H+ (R01655, EC 3.5.4.9). Catalysed by methylenetetrahydrofolate dehydrogenase (NADP+) / methenyltetrahydrofolate cyclohydrolase: folD.
Step 4: 10-Formyltetrahydrofolate <=> Tetrahydrofolate. Tetrahydrofolate + Formate + ATP <=> ADP + Orthophosphate + 10-Formyltetrahydrofolate (R00943, EC 6.3.4.3). Catalysed by formate--tetrahydrofolate ligase: fhs (BN85301960).

[Galactose degradation, Leloir pathway, galactose => alpha-D-glucose-1P (module M00632, complete in this genome)]
Step 1: D-Galactose <=> alpha-D-Galactose (R10619, EC 5.1.3.3). Catalysed by aldose 1-epimerase: galM (BN85305480), galM (BN85314810).
Step 2: alpha-D-Galactose <=> alpha-D-Galactose 1-phosphate. ATP + alpha-D-Galactose <=> ADP + alpha-D-Galactose 1-phosphate (R01092, EC 2.7.1.6). Catalysed by galactokinase: galK (BN85305470).
Step 3: alpha-D-Galactose 1-phosphate + UDP-glucose <=> UDP-alpha-D-galactose + D-Glucose 1-phosphate. UDP-glucose + alpha-D-Galactose 1-phosphate <=> D-Glucose 1-phosphate + UDP-alpha-D-galactose (R00955, EC 2.7.7.12). Catalysed by UDPglucose--hexose-1-phosphate uridylyltransferase: galT (BN85305490).
Step 4: UDP-alpha-D-galactose <=> UDP-glucose. UDP-glucose <=> UDP-alpha-D-galactose (R00291, EC 5.1.3.2). Catalysed by UDP-glucose 4-epimerase: galE (BN85301930).

[Fatty acid biosynthesis, initiation (module M00082, complete in this genome)]
Step 1: Acetyl-CoA <=> Malonyl-CoA. ATP + Acetyl-CoA + HCO3- <=> ADP + Orthophosphate + Malonyl-CoA (R00742, EC 6.4.1.2). Catalysed by acetyl-CoA carboxylase, biotin carboxylase subunit: accC (BN85303600); acetyl-CoA carboxylase carboxyl transferase subunit alpha: accA (BN85303620); acetyl-CoA carboxylase carboxyl transferase subunit beta: accD (BN85303610); acetyl-CoA carboxylase biotin carboxyl carrier protein: accB (BN85303590).
Step 2: Malonyl-CoA <=> Malonyl-[acyl-carrier protein]. Malonyl-CoA + Acyl-carrier protein <=> CoA + Malonyl-[acyl-carrier protein] (R01626, EC 2.3.1.39). Catalysed by [acyl-carrier-protein] S-malonyltransferase: fabD (BN85303650).
Step 3: From the substrate of step 1: Acetyl-CoA <=> Acetyl-[acyl-carrier protein]. Reaction R01624. No gene is listed for this step.
Step 4: Acetyl-[acyl-carrier protein] + Malonyl-[acyl-carrier protein] <=> Acetoacetyl-[acp]. Reaction R04355 (fabB), as in step 1 of module M00083.
* Alternative to steps 3-4: Acetyl-CoA + Malonyl-[acyl-carrier protein] <=> Acetoacetyl-[acp]. Acetyl-CoA + Malonyl-[acyl-carrier protein] <=> Acetoacetyl-[acp] + CoA + CO2 (R10707, EC 2.3.1.180). Catalysed by 3-oxoacyl-[acyl-carrier-protein] synthase III: fabH (BN85303630), fabH (BN85309320).

[Glycogen biosynthesis, glucose-1P => glycogen/starch (module M00854, complete in this genome)]
Step 1: D-Glucose 1-phosphate <=> UDP-glucose. UTP + D-Glucose 1-phosphate <=> Diphosphate + UDP-glucose (R00289, EC 2.7.7.9). Catalysed by UTP--glucose-1-phosphate uridylyltransferase: galU (BN85308720).
Step 2: UDP-glucose <=> Amylose. Reaction R00292. No gene is listed for this step.
Step 3: From the substrate of step 1: D-Glucose 1-phosphate <=> ADP-glucose. ATP + D-Glucose 1-phosphate <=> Diphosphate + ADP-glucose (R00948, EC 2.7.7.27). Catalysed by glucose-1-phosphate adenylyltransferase: glgC (BN85311100).
Step 4: ADP-glucose <=> Amylose. ADP-glucose + Amylose <=> ADP + Amylose (R02421, EC 2.4.1.21). Catalysed by starch synthase: glgA (BN85311090).
Step 5: Amylose <=> Starch (R02110, EC 2.4.1.18). Catalysed by 1,4-alpha-glucan branching enzyme: glgB (BN85306260).

[UDP-GlcNAc biosynthesis, prokaryotes, Fru-6P => UDP-GlcNAc (module M00909, complete in this genome)]
Step 1: D-Fructose 6-phosphate <=> D-Glucosamine 6-phosphate. L-Glutamine + D-Fructose 6-phosphate <=> L-Glutamate + D-Glucosamine 6-phosphate (R00768, EC 2.6.1.16). Catalysed by glutamine---fructose-6-phosphate transaminase (isomerizing): glmS (BN85300300).
Step 2: D-Glucosamine 6-phosphate <=> alpha-D-Glucosamine 1-phosphate. alpha-D-Glucosamine 1-phosphate <=> D-Glucosamine 6-phosphate (R02060, EC 5.4.2.10). Catalysed by phosphoglucosamine mutase: glmM (BN85300310).
Step 3: alpha-D-Glucosamine 1-phosphate <=> N-Acetyl-alpha-D-glucosamine 1-phosphate. Acetyl-CoA + alpha-D-Glucosamine 1-phosphate <=> CoA + N-Acetyl-alpha-D-glucosamine 1-phosphate (R05332, EC 2.3.1.157). Catalysed by bifunctional UDP-N-acetylglucosamine pyrophosphorylase / glucosamine-1-phosphate N-acetyltransferase: glmU (BN85300320).
Step 4: N-Acetyl-alpha-D-glucosamine 1-phosphate <=> UDP-N-acetyl-alpha-D-glucosamine. UTP + N-Acetyl-alpha-D-glucosamine 1-phosphate <=> Diphosphate + UDP-N-acetyl-alpha-D-glucosamine (R00416, EC 2.7.7.23). Catalysed by bifunctional UDP-N-acetylglucosamine pyrophosphorylase / glucosamine-1-phosphate N-acetyltransferase: glmU.

[UDP-GalNAcA biosynthesis, UDP-GlcNAc => UDP-GalNAcA (module M01036, complete in this genome)]
Step 1: UDP-N-acetyl-alpha-D-glucosamine <=> UDP-N-acetyl-2-amino-2-deoxy-D-glucuronate. UDP-N-acetyl-alpha-D-glucosamine + 2 NAD+ + H2O <=> UDP-N-acetyl-2-amino-2-deoxy-D-glucuronate + 2 NADH + 2 H+ (R00421, EC 1.1.1.136). Catalysed by UDP-N-acetyl-D-glucosamine/UDP-N-acetyl-D-galactosamine dehydrogenase: BN85301160.
Step 2: UDP-N-acetyl-2-amino-2-deoxy-D-glucuronate <=> UDP-N-acetyl-D-galactosaminuronic acid (R08706, EC 5.1.3.45). Catalysed by UDP-N-acetylglucosamine/UDP-N-acetyl-alpha-D-glucosaminouronate 4-epimerase: BN85301170.
Step 3: From the substrate of step 1: UDP-N-acetyl-alpha-D-glucosamine <=> UDP-N-acetyl-D-galactosamine (R00418, EC 5.1.3.7). Catalysed by UDP-N-acetylglucosamine/UDP-N-acetyl-alpha-D-glucosaminouronate 4-epimerase: BN85301170.
Step 4: UDP-N-acetyl-D-galactosamine <=> UDP-N-acetyl-D-galactosaminuronic acid. UDP-N-acetyl-D-galactosamine + 2 NAD+ + H2O <=> UDP-N-acetyl-D-galactosaminuronic acid + 2 NADH + 2 H+ (R06894, EC 1.1.1.-). Catalysed by UDP-N-acetyl-D-glucosamine/UDP-N-acetyl-D-galactosamine dehydrogenase: BN85301160.

[Cysteine biosynthesis, serine => cysteine (module M00021, complete in this genome)]
Step 1: L-Serine <=> O-Acetyl-L-serine. L-Serine + Acetyl-CoA <=> O-Acetyl-L-serine + CoA (R00586, EC 2.3.1.30). Catalysed by serine O-acetyltransferase: cysE (BN85312390).
Step 2: O-Acetyl-L-serine + Hydrogen sulfide <=> L-Cysteine. O-Acetyl-L-serine + Hydrogen sulfide <=> L-Cysteine + Acetate (R00897, EC 2.5.1.47). Catalysed by cysteine synthase: cysK (BN85312400).

[Phosphate acetyltransferase-acetate kinase pathway, acetyl-CoA => acetate (module M00579, complete in this genome)]
Step 1: Acetyl-CoA <=> Acetyl phosphate. Acetyl-CoA + Orthophosphate <=> CoA + Acetyl phosphate (R00230, EC 2.3.1.8). Catalysed by putative phosphotransacetylase: pduL (BN85300110).
Step 2: Acetyl phosphate <=> Acetate. ATP + Acetate <=> ADP + Acetyl phosphate (R00315, EC 2.7.2.1). Catalysed by acetate kinase: ackA (BN85309760).

[Pentose phosphate pathway (Pentose phosphate cycle) (module M00004, partly present)]
Step 1: beta-D-Glucose 6-phosphate <=> D-Glucono-1,5-lactone 6-phosphate. beta-D-Glucose 6-phosphate + NADP+ <=> D-Glucono-1,5-lactone 6-phosphate + NADPH + H+ (R02736, EC 1.1.1.363, 1.1.1.49). Catalysed by glucose-6-phosphate 1-dehydrogenase: zwf (BN85312630). Alternatively: beta-D-Glucose 6-phosphate + NAD+ <=> D-Glucono-1,5-lactone 6-phosphate + NADH + H+ (R10907, EC 1.1.1.363). Catalysed by glucose-6-phosphate 1-dehydrogenase: zwf.
Step 2: D-Glucono-1,5-lactone 6-phosphate <=> 6-Phospho-D-gluconate. Reaction R02035. No gene is listed for this step.
Step 3: 6-Phospho-D-gluconate <=> D-Ribulose 5-phosphate. 6-Phospho-D-gluconate + NADP+ <=> D-Ribulose 5-phosphate + CO2 + NADPH + H+ (R01528, EC 1.1.1.44). Catalysed by 6-phosphogluconate dehydrogenase: gnd (BN85315580). Alternatively: 6-Phospho-D-gluconate + NAD+ <=> D-Ribulose 5-phosphate + CO2 + NADH + H+ (R10221, EC 1.1.1.343). Catalysed by 6-phosphogluconate dehydrogenase: gnd.
Step 4: D-Ribulose 5-phosphate <=> D-Xylulose 5-phosphate (R01529, EC 5.1.3.1). Catalysed by ribulose-phosphate 3-epimerase: rpe (BN85305190).
Step 5: From the product of step 3: D-Ribulose 5-phosphate <=> D-Ribose 5-phosphate. D-Ribose 5-phosphate <=> D-Ribulose 5-phosphate (R01056, EC 5.3.1.6). Catalysed by ribose 5-phosphate isomerase B: rpiB (BN85303280).
Step 6: D-Ribose 5-phosphate + D-Xylulose 5-phosphate <=> Sedoheptulose 7-phosphate + D-Glyceraldehyde 3-phosphate. Sedoheptulose 7-phosphate + D-Glyceraldehyde 3-phosphate <=> D-Ribose 5-phosphate + D-Xylulose 5-phosphate (R01641, EC 2.2.1.1). Catalysed by transketolase: tktA (BN85302250).
Step 7: Sedoheptulose 7-phosphate + D-Glyceraldehyde 3-phosphate <=> D-Erythrose 4-phosphate + D-Fructose 6-phosphate. Reaction R08575. No gene is listed for this step.
Step 8: D-Erythrose 4-phosphate + D-Xylulose 5-phosphate <=> D-Fructose 6-phosphate + D-Glyceraldehyde 3-phosphate. D-Fructose 6-phosphate + D-Glyceraldehyde 3-phosphate <=> D-Erythrose 4-phosphate + D-Xylulose 5-phosphate (R01067, EC 2.2.1.1). Catalysed by transketolase: tktA.
Step 9: D-Fructose 6-phosphate <=> alpha-D-Glucose 6-phosphate. Reaction R13199 (pgi), as in step 2 of module M00001.
Step 10: alpha-D-Glucose 6-phosphate <=> beta-D-Glucose 6-phosphate (R02739, EC 5.3.1.9). Catalysed by glucose-6-phosphate isomerase: pgi.

[C5 isoprenoid biosynthesis, non-mevalonate pathway (module M00096, partly present)]
Step 1: D-Glyceraldehyde 3-phosphate + Pyruvate <=> 1-Deoxy-D-xylulose 5-phosphate. Pyruvate + D-Glyceraldehyde 3-phosphate <=> 1-Deoxy-D-xylulose 5-phosphate + CO2 (R05636, EC 2.2.1.7). Catalysed by 1-deoxy-D-xylulose-5-phosphate synthase: dxs (BN85311200).
Step 2: 1-Deoxy-D-xylulose 5-phosphate <=> 2-C-Methyl-D-erythritol 4-phosphate. 2-C-Methyl-D-erythritol 4-phosphate + NADP+ <=> 1-Deoxy-D-xylulose 5-phosphate + NADPH + H+ (R05688, EC 1.1.1.267). Catalysed by 1-deoxy-D-xylulose-5-phosphate reductoisomerase: dxr (BN85313210).
Step 3: 2-C-Methyl-D-erythritol 4-phosphate <=> 4-(Cytidine 5'-diphospho)-2-C-methyl-D-erythritol. 2-C-Methyl-D-erythritol 4-phosphate + CTP <=> 4-(Cytidine 5'-diphospho)-2-C-methyl-D-erythritol + Diphosphate (R05633, EC 2.7.7.60). Catalysed by 2-C-methyl-D-erythritol 4-phosphate cytidylyltransferase / 2-C-methyl-D-erythritol 2,4-cyclodiphosphate synthase: ispDF (BN85316180).
Step 4: 4-(Cytidine 5'-diphospho)-2-C-methyl-D-erythritol <=> 2-Phospho-4-(cytidine 5'-diphospho)-2-C-methyl-D-erythritol. 4-(Cytidine 5'-diphospho)-2-C-methyl-D-erythritol + ATP <=> 2-Phospho-4-(cytidine 5'-diphospho)-2-C-methyl-D-erythritol + ADP (R05634, EC 2.7.1.148). Catalysed by 4-diphosphocytidyl-2-C-methyl-D-erythritol kinase: ispE (BN85300150).
Step 5: 2-Phospho-4-(cytidine 5'-diphospho)-2-C-methyl-D-erythritol <=> 2-C-Methyl-D-erythritol 2,4-cyclodiphosphate. 2-Phospho-4-(cytidine 5'-diphospho)-2-C-methyl-D-erythritol <=> 2-C-Methyl-D-erythritol 2,4-cyclodiphosphate + CMP (R05637, EC 4.6.1.12). Catalysed by 2-C-methyl-D-erythritol 4-phosphate cytidylyltransferase / 2-C-methyl-D-erythritol 2,4-cyclodiphosphate synthase: ispDF.
Step 6: 2-C-Methyl-D-erythritol 2,4-cyclodiphosphate <=> 1-Hydroxy-2-methyl-2-butenyl 4-diphosphate. 2-C-Methyl-D-erythritol 2,4-cyclodiphosphate + 2 Reduced ferredoxin <=> 1-Hydroxy-2-methyl-2-butenyl 4-diphosphate + H2O + 2 Oxidized ferredoxin (R08689, EC 1.17.7.1). Catalysed by (E)-4-hydroxy-3-methylbut-2-enyl-diphosphate synthase: ispG (BN85307020). Alternatively: 1-Hydroxy-2-methyl-2-butenyl 4-diphosphate + H2O + Oxidized flavodoxin <=> 2-C-Methyl-D-erythritol 2,4-cyclodiphosphate + Reduced flavodoxin (R10859, EC 1.17.7.3). Catalysed by (E)-4-hydroxy-3-methylbut-2-enyl-diphosphate synthase: ispG.
Step 7: 1-Hydroxy-2-methyl-2-butenyl 4-diphosphate <=> Isopentenyl diphosphate. 1-Hydroxy-2-methyl-2-butenyl 4-diphosphate + 2 Reduced ferredoxin + 2 H+ <=> Isopentenyl diphosphate + 2 Oxidized ferredoxin + H2O (R05884, EC 1.17.7.4). Catalysed by 4-hydroxy-3-methylbut-2-en-1-yl diphosphate reductase: ispH (BN85311140).
Step 8: Isopentenyl diphosphate <=> Dimethylallyl diphosphate. Reaction R01123. No gene is listed for this step.

[Shikimate pathway, phosphoenolpyruvate + erythrose-4P => chorismate (module M00022, partly present)]
Step 1: Phosphoenolpyruvate + D-Erythrose 4-phosphate <=> 2-Dehydro-3-deoxy-D-arabino-heptonate 7-phosphate. Phosphoenolpyruvate + D-Erythrose 4-phosphate + H2O <=> 2-Dehydro-3-deoxy-D-arabino-heptonate 7-phosphate + Orthophosphate (R01826, EC 2.5.1.54). Catalysed by 3-deoxy-7-phosphoheptulonate synthase: BN85303460.
Step 2: 2-Dehydro-3-deoxy-D-arabino-heptonate 7-phosphate <=> 3-Dehydroquinate. 2-Dehydro-3-deoxy-D-arabino-heptonate 7-phosphate <=> 3-Dehydroquinate + Orthophosphate (R03083, EC 4.2.3.4). Catalysed by 3-dehydroquinate synthase: aroB (BN85303480).
Step 3: 3-Dehydroquinate <=> 3-Dehydroshikimate. 3-Dehydroquinate <=> 3-Dehydroshikimate + H2O (R03084, EC 4.2.1.10). Catalysed by 3-dehydroquinate dehydratase II: aroQ (BN85310040).
Step 4: 3-Dehydroshikimate <=> Shikimate. Reaction R02413. No gene is listed for this step.
Step 5: Shikimate <=> Shikimate 3-phosphate. ATP + Shikimate <=> ADP + Shikimate 3-phosphate (R02412, EC 2.7.1.71). Catalysed by shikimate kinase: aroK (BN85310050).
Step 6: Shikimate 3-phosphate <=> 5-O-(1-Carboxyvinyl)-3-phosphoshikimate. Phosphoenolpyruvate + Shikimate 3-phosphate <=> Orthophosphate + 5-O-(1-Carboxyvinyl)-3-phosphoshikimate (R03460, EC 2.5.1.19). Catalysed by 3-phosphoshikimate 1-carboxyvinyltransferase: aroA (BN85303490).
Step 7: 5-O-(1-Carboxyvinyl)-3-phosphoshikimate <=> Chorismate. 5-O-(1-Carboxyvinyl)-3-phosphoshikimate <=> Chorismate + Orthophosphate (R01714, EC 4.2.3.5). Catalysed by chorismate synthase: aroC (BN85303520).

[Pimeloyl-ACP biosynthesis, BioC-BioH pathway, malonyl-ACP => pimeloyl-ACP (module M00572, partly present)]
Step 1: Malonyl-[acyl-carrier protein] <=> Malonyl-[acp] methyl ester. Reaction R09543. No gene is listed for this step.
Step 2: Malonyl-[acp] methyl ester <=> 3-Ketoglutaryl-[acp] methyl ester. Malonyl-[acp] methyl ester + Malonyl-[acyl-carrier protein] <=> 3-Ketoglutaryl-[acp] methyl ester + CO2 + Acyl-carrier protein (R10115, EC 2.3.1.179). Catalysed by 3-oxoacyl-[acyl-carrier-protein] synthase II: fabB.
Step 3: 3-Ketoglutaryl-[acp] methyl ester <=> 3-Hydroxyglutaryl-[acp] methyl ester. 3-Ketoglutaryl-[acp] methyl ester + NADPH + H+ <=> 3-Hydroxyglutaryl-[acp] methyl ester + NADP+ (R10116, EC 1.1.1.100). Catalysed by 3-oxoacyl-[acyl-carrier protein] reductase: fabG.
Step 4: 3-Hydroxyglutaryl-[acp] methyl ester <=> Enoylglutaryl-[acp] methyl ester. 3-Hydroxyglutaryl-[acp] methyl ester <=> Enoylglutaryl-[acp] methyl ester + H2O (R10117, EC 4.2.1.59). Catalysed by 3-hydroxyacyl-[acyl-carrier-protein] dehydratase: fabZ.
Step 5: Enoylglutaryl-[acp] methyl ester <=> Glutaryl-[acp] methyl ester. Reaction R10118. No gene is listed for this step.
Step 6: Glutaryl-[acp] methyl ester <=> 3-Ketopimeloyl-[acp] methyl ester. Glutaryl-[acp] methyl ester + Malonyl-[acyl-carrier protein] <=> 3-Ketopimeloyl-[acp] methyl ester + CO2 + Acyl-carrier protein (R10119, EC 2.3.1.179). Catalysed by 3-oxoacyl-[acyl-carrier-protein] synthase II: fabB.
Step 7: 3-Ketopimeloyl-[acp] methyl ester <=> 3-Hydroxypimeloyl-[acp] methyl ester. 3-Ketopimeloyl-[acp] methyl ester + NADPH + H+ <=> 3-Hydroxypimeloyl-[acp] methyl ester + NADP+ (R10120, EC 1.1.1.100). Catalysed by 3-oxoacyl-[acyl-carrier protein] reductase: fabG.
Step 8: 3-Hydroxypimeloyl-[acp] methyl ester <=> Enoylpimeloyl-[acp] methyl ester. 3-Hydroxypimeloyl-[acp] methyl ester <=> Enoylpimeloyl-[acp] methyl ester + H2O (R10121, EC 4.2.1.59). Catalysed by 3-hydroxyacyl-[acyl-carrier-protein] dehydratase: fabZ.
Step 9: Enoylpimeloyl-[acp] methyl ester <=> Pimeloyl-[acyl-carrier protein] methyl ester. Reaction R10122. No gene is listed for this step.
Step 10: Pimeloyl-[acyl-carrier protein] methyl ester <=> Pimeloyl-[acyl-carrier protein]. Reaction R09725. No gene is listed for this step.

[Guanine ribonucleotide biosynthesis, IMP => GDP,GTP (module M00050, partly present)]
Step 1: IMP <=> Xanthosine 5'-phosphate. IMP + NAD+ + H2O <=> Xanthosine 5'-phosphate + NADH + H+ (R01130, EC 1.1.1.205). Catalysed by IMP dehydrogenase: BN85301470.
Step 2: Xanthosine 5'-phosphate <=> GMP. ATP + Xanthosine 5'-phosphate + Ammonia <=> AMP + Diphosphate + GMP (R01230, EC 6.3.5.2). Catalysed by GMP synthase (glutamine-hydrolysing): guaA (BN85301480). Alternatively: ATP + Xanthosine 5'-phosphate + L-Glutamine + H2O <=> AMP + Diphosphate + GMP + L-Glutamate (R01231, EC 6.3.5.2). Catalysed by GMP synthase (glutamine-hydrolysing): guaA.
Step 3: GMP <=> GDP. ATP + GMP <=> ADP + GDP (R00332, EC 2.7.4.8). Catalysed by guanylate kinase: gmk (BN85305920), BN85310690.
Step 4: GDP <=> GTP. Reaction R00330. No gene is listed for this step.

[Deoxyribonucleotide biosynthesis, ADP/GDP/CDP/UDP => dATP/dGTP/dCTP/dUTP (module M00053, partly present)]
Step 1: ADP <=> dADP. dADP + Thioredoxin disulfide + H2O <=> Thioredoxin + ADP (R02017, EC 1.17.4.1). Catalysed by ribonucleoside-diphosphate reductase alpha chain: nrdE (BN85316230), nrdA (BN85316630); ribonucleoside-diphosphate reductase beta chain: nrdB (BN85316640).
Step 2: dADP <=> dATP. Reaction R01137. No gene is listed for this step.
Step 3: New starting compound: GDP <=> dGDP. dGDP + Thioredoxin disulfide + H2O <=> GDP + Thioredoxin (R02019, EC 1.17.4.1). Catalysed by ribonucleoside-diphosphate reductase alpha chain: nrdE, nrdA; ribonucleoside-diphosphate reductase beta chain: nrdB.
Step 4: dGDP <=> dGTP. Reaction R01857. No gene is listed for this step.
Step 5: New starting compound: CDP <=> dCDP. dCDP + Thioredoxin disulfide + H2O <=> Thioredoxin + CDP (R02024, EC 1.17.4.1). Catalysed by ribonucleoside-diphosphate reductase alpha chain: nrdE, nrdA; ribonucleoside-diphosphate reductase beta chain: nrdB.
Step 6: dCDP <=> dCTP. Reaction R02326. No gene is listed for this step.
Step 7: New starting compound: UDP <=> dUDP. dUDP + Thioredoxin disulfide + H2O <=> Thioredoxin + UDP (R02018, EC 1.17.4.1). Catalysed by ribonucleoside-diphosphate reductase alpha chain: nrdE, nrdA; ribonucleoside-diphosphate reductase beta chain: nrdB.
Step 8: dUDP <=> dUTP. Reaction R02331. No gene is listed for this step.

[Pyrimidine deoxyribonucleotide biosynthesis, UDP => dTTP (module M00938, partly present)]
Step 1: UDP <=> dUDP. Reaction R02018 (nrdE, nrdA, nrdB), as in step 7 of module M00053.
Step 2: dUDP <=> dUTP. Reaction R02331. No gene is listed for this step.
Step 3: dUTP <=> dUMP. dUTP + H2O <=> dUMP + Diphosphate (R02100, EC 3.6.1.23). Catalysed by dUTP diphosphatase: dut (BN85313320).
Step 4: dUMP <=> dTMP. dUMP + 5,10-Methylenetetrahydrofolate <=> Dihydrofolate + dTMP (R02101, EC 2.1.1.45). Catalysed by thymidylate synthase: thyA (BN85307790).
Step 5: dTMP <=> dTDP. ATP + dTMP <=> ADP + dTDP (R02094, EC 2.7.4.9). Catalysed by dTMP kinase: tmk (BN85302710).
Step 6: dTDP <=> dTTP. Reaction R02093. No gene is listed for this step.

[Adenine ribonucleotide biosynthesis, IMP => ADP,ATP (module M00049, partly present)]
Step 1: IMP <=> N6-(1,2-Dicarboxyethyl)-AMP. GTP + IMP + L-Aspartate <=> GDP + Orthophosphate + N6-(1,2-Dicarboxyethyl)-AMP (R01135, EC 6.3.4.4). Catalysed by adenylosuccinate synthase: purA (BN85300280).
Step 2: N6-(1,2-Dicarboxyethyl)-AMP <=> AMP. N6-(1,2-Dicarboxyethyl)-AMP <=> Fumarate + AMP (R01083, EC 4.3.2.2). Catalysed by adenylosuccinate lyase: purB (BN85301980).
Step 3: AMP <=> ADP. ATP + AMP <=> 2 ADP (R00127, EC 2.7.4.3). Catalysed by adenylate kinase: adk (BN85302550).
Step 4: ADP <=> ATP. Reaction R00331. No gene is listed for this step.

[Pyrimidine ribonucleotide biosynthesis, UMP => UDP/UTP,CDP/CTP (module M00052, partly present)]
Step 1: UMP <=> UDP. ATP + UMP <=> ADP + UDP (R00158, EC 2.7.4.22). Catalysed by uridylate kinase: pyrH (BN85313260).
Step 2: UDP <=> UTP. Reaction R00156. No gene is listed for this step.
Step 3: UTP <=> CTP. ATP + UTP + Ammonia <=> ADP + Orthophosphate + CTP (R00571, EC 6.3.4.2). Catalysed by CTP synthase: pyrG (BN85316440). Alternatively: ATP + UTP + L-Glutamine + H2O <=> ADP + Orthophosphate + CTP + L-Glutamate (R00573, EC 6.3.4.2). Catalysed by CTP synthase: pyrG.
Step 4: CTP <=> CDP. Reaction R00570. No gene is listed for this step.

[NAD biosynthesis, aspartate => quinolinate => NAD (module M00115, partly present)]
Step 1: L-Aspartate <=> Iminoaspartate. Reaction R00481 or R07410 or R07407. No gene is listed for this step.
Step 2: Iminoaspartate <=> Quinolinate. Reaction R04292. No gene is listed for this step.
Step 3: Quinolinate <=> Nicotinate D-ribonucleotide. Nicotinate D-ribonucleotide + Diphosphate + CO2 <=> Quinolinate + 5-Phospho-alpha-D-ribose 1-diphosphate (R03348, EC 2.4.2.19). Catalysed by nicotinate-nucleotide pyrophosphorylase (carboxylating): nadC (BN85308070).
Step 4: Nicotinate D-ribonucleotide <=> Deamino-NAD+. ATP + Nicotinate D-ribonucleotide <=> Diphosphate + Deamino-NAD+ (R03005, EC 2.7.7.18). Catalysed by nicotinate-nucleotide adenylyltransferase: nadD (BN85312220).
Step 5: Deamino-NAD+ <=> NAD+. ATP + Deamino-NAD+ + L-Glutamine + H2O <=> AMP + Diphosphate + NAD+ + L-Glutamate (R00257, EC 6.3.5.1). Catalysed by NAD+ synthase (glutamine-hydrolysing): nadE (BN85312210).

[Coenzyme A biosynthesis, pantothenate => CoA (module M00120, partly present)]
Step 1: Pantothenate <=> D-4'-Phosphopantothenate. ATP + Pantothenate <=> ADP + D-4'-Phosphopantothenate (R03018, EC 2.7.1.33). Catalysed by type III pantothenate kinase: coaX (BN85308610).
Step 2: D-4'-Phosphopantothenate <=> (R)-4'-Phosphopantothenoyl-L-cysteine. Reaction R04230 or R04231. No gene is listed for this step.
Step 3: (R)-4'-Phosphopantothenoyl-L-cysteine <=> Pantetheine 4'-phosphate. Reaction R03269. No gene is listed for this step.
Step 4: Pantetheine 4'-phosphate <=> Dephospho-CoA. ATP + Pantetheine 4'-phosphate <=> Diphosphate + Dephospho-CoA (R03035, EC 2.7.7.3). Catalysed by pantetheine-phosphate adenylyltransferase: kdtB (BN85305990).
Step 5: Dephospho-CoA <=> CoA. ATP + Dephospho-CoA <=> ADP + CoA (R00130, EC 2.7.1.24). Catalysed by dephospho-CoA kinase: coaE (BN85306420).

[Glycine cleavage system (module M00621, partly present)]
Step 1: Glycine + Lipoylprotein <=> [Protein]-S8-aminomethyldihydrolipoyllysine + CO2 (R03425, EC 1.4.4.2). Catalysed by glycine cleavage system P protein (glycine dehydrogenase) subunit 1: gcvPA (BN85300380); glycine cleavage system P protein (glycine dehydrogenase) subunit 2: gcvPB (BN85300390).
Step 2: [Protein]-S8-aminomethyldihydrolipoyllysine + Tetrahydrofolate <=> Dihydrolipoylprotein + 5,10-Methylenetetrahydrofolate + Ammonia (R04125, EC 2.1.2.10). Catalysed by glycine cleavage system T protein (aminomethyltransferase): gcvT (BN85300360).
